EXC-STARCH-N27 in an organism or community that the file does not name
Subsystem of YL27 (AGStecher/OMM12-Resource), a genome-scale metabolic model of an organism or community that the file does not name. It holds 9 reactions and 5 genes.

1. ATP phosphohydrolase (protein-secreting) (rxn00062_c0), EC 7.1.2.2, 3.6.3.14
   H2O + ATP → H+ + ADP + Phosphate  (cytosol)
   Genes: QQR08470_1 and QQR08475_1
   KEGG R00086; MetaNetX MNXR96131

2. gamma-amylase (exo, acting on n=27 starch) (rxn90038_c0), EC 3.2.1.3
   26 H2O + starch (n=27, 3xalpha1-6, 23xalpha1-4)-e0 → 27 D-Glucose  (extracellular space)
   Genes: QQR08228_1 or QQR09088_1

3. Pullulanase (exo, acting on n27-Starch with 3 alpha1-4 bonds) (rxn90043_c0), EC 3.2.1.41, 3.2.1.69
   3 H2O + starch (n=27, 3xalpha1-6, 23xalpha1-4)-e0 → Maltotridecaose-e0 + Maltooctaose-e0 + 2 Amylotriose  (extracellular space)
   Genes: QQR08857_1

4. gamma-amylase (exo, acting on Maltooctaose) (rxn90041_c0), EC 3.2.1.3
   7 H2O + Maltooctaose-e0 → 8 D-Glucose  (extracellular space)
   Genes: QQR08228_1 or QQR09088_1

5. gamma-amylase (exo, acting on maltotridecaose) (rxn90039_c0), EC 3.2.1.3
   12 H2O + Maltotridecaose-e0 → 13 D-Glucose  (extracellular space)
   Genes: QQR08228_1 or QQR09088_1

6. Pullulanase (exo, acting on n19-Starch with 3 alpha1-4 bonds) (rxn90044_c0), EC 3.2.1.41, 3.2.1.69
   3 H2O + starch (n=19, 3xalpha1-6, 15xalpha1-4)-e0 → 2 D-Glucose + Maltoundecaose-e0 + Maltohexaose-e0  (extracellular space)
   Genes: QQR08857_1

7. gamma-amylase (exo, acting on Maltoundecaose) (rxn90040_c0), EC 3.2.1.3
   10 H2O + Maltoundecaose-e0 → 11 D-Glucose  (extracellular space)
   Genes: QQR08228_1 or QQR09088_1

8. gamma-amylase (exo, acting on Maltohexaose) (rxn90042_c0), EC 3.2.1.3
   5 H2O + Maltohexaose-e0 → 6 D-Glucose  (extracellular space)
   Genes: QQR08228_1 or QQR09088_1

9. gamma-amylase (exo, acting on n=19 starch) (rxn90045_c0), EC 3.2.1.3
   18 H2O + starch (n=19, 3xalpha1-6, 15xalpha1-4)-e0 → 19 D-Glucose  (extracellular space)
   Genes: QQR08228_1 or QQR09088_1

Genes: QQR08470_1, QQR08475_1, QQR08228_1, QQR09088_1, QQR08857_1